Path2Models BMID000000142526: Ascorbate and aldarate metabolism
Organism: Streptococcus agalactiae serotype Ia (strain GD201008-001)
6 reactions and 10 genes.
The model assigns no subsystems; reactions are grouped by the KEGG pathway of their KEGG reaction, so a group may be only a fragment of its pathway. Arrows are two-way because the pipeline did not curate directions.

1. L-ribulose-5-phosphate 4-epimerase, EC 5.1.3.4
   D-xylulose 5-phosphate(2-) <=> L-ribulose 5-phosphate(2-)  (intracellular)
   Genes: A964_1730

2. L-ribulose-5-phosphate 3-epimerase, EC 5.-.-.-, 5.1.3.1, 5.1.3.22
   L-xylulose 5-phosphate(2-) <=> L-ribulose 5-phosphate(2-)  (intracellular)
   Genes: A964_1731

3. R07671, EC 2.7.1.69
   ascorbate + Protein N(pi)-phospho-L-histidine <=> Protein histidine + L-ascorbate-6-phosphate  (intracellular)
   Genes: A964_0210 or A964_0211 or A964_1733 or A964_1734 or A964_1735

4. R07677, EC 3.1.1.-
   H2O + L-ascorbate-6-phosphate <=> H(+) + 3-dehydro-L-gulonate 6-phosphate  (intracellular)
   Genes: A964_1720

5. 3-dehydro-L-gulonate-6-phosphate carboxy-lyase, EC 4.1.1.85
   H(+) + 3-dehydro-L-gulonate 6-phosphate <=> L-xylulose 5-phosphate(2-) + CO(2)  (intracellular)
   Genes: A964_1732

6. ATP:3-dehydro-L-gulonate 6-phosphotransferase, EC 2.7.1.53
   H(+) + 3-dehydro-L-gulonate 6-phosphate + ADP <=> ATP + 3-dehydro-L-gulonate  (intracellular)
   Genes: A964_1723